One subsystem of v4.1.2 (Halion1/dFBA-Y.lipo), a genome-scale metabolic model of Yarrowia lipolytica: 6 reactions and 5 genes.

reaction | equation | compartment | EC | gene rule | PMID
acetyl-CoA C-acetyltransferase | 2 acetyl-CoA → acetoacetyl-CoA + CoA | cytoplasm | 2.3.1.9 | YALI0B08536g or YALI0E11099g | -
hydroxymethylglutaryl CoA synthase | acetoacetyl-CoA + acetyl-CoA + H2O → 3-hydroxy-3-methylglutaryl-CoA + CoA + H+ | cytoplasm | 2.3.3.10 | YALI0F30481g | -
acetyl-CoA C-acetyltransferase | 2 acetyl-CoA → acetoacetyl-CoA + CoA | mitochondrion | 2.3.1.9 | YALI0B08536g or YALI0E11099g | -
hydroxymethylglutaryl CoA synthase | acetoacetyl-CoA + acetyl-CoA + H2O → 3-hydroxy-3-methylglutaryl-CoA + CoA + H+ | mitochondrion | 2.3.3.10 | YALI0F30481g | -
hydroxymethylglutaryl-CoA lyase | 3-hydroxy-3-methylglutaryl-CoA → acetyl-CoA + acetoacetate | mitochondrion | 4.1.3.4 | YALI0B22550g | -
succinyl-CoA:acetoacetate CoA-transferase | succinyl-CoA + acetoacetate ⇌ acetoacetyl-CoA + succinate | mitochondrion | 2.8.3.5 | YALI0F26587g | -

Genes: YALI0B08536g, YALI0E11099g, YALI0F30481g, YALI0B22550g, YALI0F26587g

Subsystem: Synthesis and degradation of ketone bodies